Glycolysis / Gluconeogenesis in an organism or community that the file does not name
Subsystem of SRR9222363.asm1 (Gibbons-Lab/2021_microbiome_course_data), a genome-scale metabolic model of an organism or community that the file does not name. It holds 27 reactions and 45 genes.
The model file names no subsystems; reactions are grouped by the subsystem or pathway that their identifiers have in BiGG, VMH, KEGG or MetaCyc, so a group may be only a fragment of its pathway.

- Ethanol + NADP+ <-> Acetaldehyde + H+ + NADPH in the cytosol. Alcohol dehydrogenase (ethanol, NADP) (EC 1.1.1.1, 1.1.1.184, 1.1.1.2, 1.1.1.21, 1.1.1.71), encoded by k141_144_241 or k141_173_9 or k141_84_36. KEGG R00746; MetaNetX MNXR95726.
- D-Glycerate 2-phosphate <-> H2O + Phosphoenolpyruvate in the cytosol. Enolase (EC 4.2.1.11), encoded by k141_36_19 or k141_80_231. Rhea 10164, 10165; KEGG R00658; MetaNetX MNXR97932.
- ADP + H+ + Phosphoenolpyruvate -> ATP + Pyruvate in the cytosol. Pyruvate kinase (EC 2.7.1.40), encoded by k141_138_35 or k141_25_13. Rhea 18157, 18158; KEGG R00200; MetaNetX MNXR103371.
- L-Lactate + NAD+ <-> H+ + NADH + Pyruvate in the cytosol. L-lactate dehydrogenase (EC 1.1.1.27), encoded by k141_24_17. Rhea 23444, 23445; KEGG R00703; MetaNetX MNXR101040.
- CoA + NAD+ + Pyruvate -> Acetyl-CoA + CO2 + NADH in the cytosol. Pyruvate dehydrogenase (EC 1.2.1.51, 1.2.4.1, 1.8.1.4, 2.3.1.12), encoded by k141_144_231 or k141_144_233 or k141_25_122 or (k141_144_230 and k141_144_233) or (k141_144_230 and k141_25_122) or (k141_144_230 and k141_54_18) or (k141_144_231 and k141_25_122) or (k141_144_230 and k141_144_231 and k141_144_233) or (k141_144_230 and k141_144_231 and k141_25_122). Rhea 28042, 28043; KEGG R00209; MetaNetX MNXR102425.
- CoA + 2 Oxidized ferredoxin + Pyruvate -> Acetyl-CoA + CO2 + 2 Reduced ferredoxin + H+ in the cytosol. Pyruvate-ferredoxin oxidoreductase (EC 1.2.7.1, 1.2.7.11), encoded by k141_84_102 or (k141_106_113 and k141_106_115 and k141_106_116 and k141_84_102). KEGG R01196; MetaNetX MNXR103066.
- D-Glucose 1-phosphate + H2O -> D-Glucose + Phosphate in the cytosol. Glucose-1-phosphatase (EC 3.1.3.10), encoded by k141_57_30. Rhea 19933, 19934; KEGG R00304; MetaNetX MNXR99844.
- D-Glucose (glc__bD_c) <-> D-Glucose (glc__D_c) in the cytosol. Aldose 1-epimerase (glucose), encoded by k141_49_26 or k141_86_19. MetaNetX MNXR138465.
- ATP + D-Glucose -> ADP + D-Glucose 6-phosphate + H+ in the cytosol. Hexokinase (D-glucose:ATP) (EC 2.7.1.1, 2.7.1.2), encoded by k141_86_32. Rhea 17825, 17826; KEGG R00299; MetaNetX MNXR100612.
- D-Glucose 6-phosphate + H2O -> D-Glucose + Phosphate in the cytosol. Glucose-6-phosphate phosphatase (EC 3.1.3.58, 3.1.3.9), encoded by k141_84_106. Rhea 16689, 16690; KEGG R00303; MetaNetX MNXR99912.
- D-Glucose 6-phosphate <-> D-Fructose 6-phosphate in the cytosol. Glucose-6-phosphate isomerase (EC 5.3.1.9), encoded by k141_81_51. MetaNetX MNXR102535.
- Beta D glucose 6 phosphate <-> D-Fructose 6-phosphate in the cytosol. Glucose 6 phosphate isomerase (EC 5.3.1.9), encoded by k141_81_51. KEGG R03321; MetaNetX MNXR99910.
- ATP + D-Fructose 6-phosphate -> ADP + D-Fructose 1,6-bisphosphate + H+ in the cytosol. Phosphofructokinase (EC 2.7.1.11), encoded by k141_25_15 or k141_86_11 or k141_89_8 or (k141_25_15 and k141_86_11). Rhea 16109, 16110; MetaNetX MNXR102507.
- D-Fructose 1,6-bisphosphate <-> Dihydroxyacetone phosphate + Glyceraldehyde 3-phosphate in the cytosol. Fructose-bisphosphate aldolase (EC 4.1.2.13), encoded by k141_81_24 or k141_89_65. Rhea 14729, 14730; KEGG R01068; MetaNetX MNXR99459.
- Dihydroxyacetone phosphate <-> Glyceraldehyde 3-phosphate in the cytosol. Triose-phosphate isomerase (EC 5.3.1.1), encoded by k141_101_7 or k141_67_18. Rhea 18585, 18586; KEGG R01015; MetaNetX MNXR104918.
- Glyceraldehyde 3-phosphate + NAD+ + Phosphate <-> 3-Phospho-D-glyceroyl phosphate + H+ + NADH in the cytosol. Glyceraldehyde-3-phosphate dehydrogenase (EC 1.2.1.12, 1.2.1.59), encoded by k141_89_103. Rhea 10300, 10301; KEGG R01061; MetaNetX MNXR100040.
- 3-Phospho-D-glycerate + ATP <-> 3-Phospho-D-glyceroyl phosphate + ADP in the cytosol. Phosphoglycerate kinase (EC 2.7.2.3), encoded by k141_101_7. Rhea 14801, 14802; KEGG R01512; MetaNetX MNXR102538.
- D-Fructose 1,6-bisphosphate + H2O -> D-Fructose 6-phosphate + Phosphate in the cytosol. Fructose-bisphosphatase (EC 3.1.3.11), encoded by k141_144_144 or k141_36_14 or k141_81_110. Rhea 11064, 11065; MetaNetX MNXR99465.
- Alpha-D-glucose 6 phosphate <-> D-Fructose 6-phosphate in the cytosol. Glucose-6-phosphateisomerase,glycosome, encoded by k141_81_51.
- D-Glucose 1-phosphate + H2O -> D-Glucose + Phosphate in the periplasm. Glucose-1-phosphatase (EC 3.1.3.10), encoded by k141_144_71. Rhea 19933, 19934; KEGG R00304; MetaNetX MNXR99844.
- Dihydrolipolprotein H2S2X + NAD+ -> H+ + Lipoylprotein S2X + NADH in the cytosol. Glycine-cleavage complex (EC 1.8.1.4), encoded by k141_144_233 or k141_54_18 or (k141_144_233 and k141_25_122) or (k141_144_233 and k141_173_61 and k141_8_115). KEGG R03815; MetaNetX MNXR100069.
- ATP + D-Glucose 1-phosphate + H+ -> ADPglucose + Diphosphate in the cytosol. Glucose-1-phosphate adenylyltransferase (EC 2.7.7.27), encoded by k141_4_94. Rhea 12120, 12121; KEGG R00948; MetaNetX MNXR100243.
- GTP + Oxaloacetate -> CO2 + GDP + Phosphoenolpyruvate in the cytosol. Phosphoenolpyruvate carboxykinase (GTP) (EC 4.1.1.32), encoded by k141_56_29. Rhea 10388, 10389; KEGG R00431; MetaNetX MNXR102487.
- D-Glucose 1-phosphate <-> Alpha-D-glucose 6 phosphate in the cytosol. Phosphoglucomutase (EC 5.4.2.2, 5.4.2.5), encoded by k141_164_25. Rhea 23536, 23537; KEGG R00959; MetaNetX MNXR102528.
- D-Glycerate 2-phosphate <-> 3-Phospho-D-glycerate in the cytosol. Phosphoglycerate mutase (EC 5.4.2.1, 5.4.2.11, 5.4.2.12), encoded by k141_138_59 or k141_49_109 or k141_56_114 or k141_81_115. Rhea 15901, 15902; KEGG R01518; MetaNetX MNXR102547.
- Glycogen C6H10O5 -> Branching glycogen in the cytosol. 1,4-alpha-glucan branching enzyme (glycogen -> bglycogen) (EC 2.4.1.18), encoded by k141_81_7. MetaNetX MNXR100155.
- Branching glycogen -> Glycogen C6H10O5 in the cytosol. Glycogen debranching enzyme (bglycogen -> glycogen) (EC 2.4.1.18), no gene assigned. MetaNetX MNXR100155.